Glycolysis/gluconeogenesis in Streptococcus pneumoniae NP127
Subsystem of AGORA2 Streptococcus pneumoniae NP127, a genome-scale metabolic model of Streptococcus pneumoniae NP127, version 2.01. It holds 30 reactions and 29 genes.

1. 6-phospho-beta-glucosidase, EC 3.2.1.86
   H2O + Salicin 6-phosphate -> 2-(Hydroxymethyl)phenol + D-Glucose 6-phosphate  (cytosol)
   Genes: SPAR145_RS06240 or SPAR145_RS06935 or SPAR145_RS04990

2. alpha-D-Glucose 6-phosphate ketol-isomerase, EC 5.3.1.9
   D-Glucose 6-phosphate <-> beta-D-glucose 6-phosphate  (cytosol)
   Genes: SPAR145_RS13520

3. beta-D-Glucose 6-phosphate ketol-isomerase, EC 5.3.1.9
   beta-D-glucose 6-phosphate <-> D-Fructose 6-phosphate  (cytosol)
   Genes: SPAR145_RS13520

4. Phosphofructokinase, EC 2.7.1.11
   ATP + D-Fructose 6-phosphate -> ADP + D-Fructose 1,6-bisphosphate + H+  (cytosol)
   Genes: 760886.3.916_22.peg

5. Fructose-Bisphosphate Aldolase, EC 4.1.2.13
   D-Fructose 1,6-bisphosphate <-> Dihydroxyacetone phosphate + Glyceraldehyde 3-phosphate  (cytosol)
   Genes: 760886.3.622_5.peg

6. Triose-Phosphate Isomerase, EC 5.3.1.1
   Dihydroxyacetone phosphate <-> Glyceraldehyde 3-phosphate  (cytosol)
   Genes: 760886.3.1572_45.peg

7. glyceraldehyde-3-phosphate dehydrogenase (NADP+) irreversible
   Glyceraldehyde 3-phosphate + H2O + NADP+ -> 3-Phospho-D-glycerate + 2 H+ + NADPH  (cytosol)
   Genes: SPAR145_RS08880

8. Phosphoglycerate Kinase, EC 2.7.2.3
   3-Phospho-D-glycerate + ATP <-> 3-Phospho-D-glyceroyl phosphate + ADP  (cytosol)
   Genes: 760886.3.532_30.peg

9. Glyceraldehyde-3-Phosphate Dehydrogenase, EC 1.2.1.12, 1.2.1.59
   Glyceraldehyde 3-phosphate + NAD+ + phosphate <-> 3-Phospho-D-glyceroyl phosphate + H+ + NADH  (cytosol)

10. D-Glyceraldehyde-3-phosphate:NADP+ oxidoreductase(phosphorylating), EC 1.2.1.13, 1.2.1.59
   Glyceraldehyde 3-phosphate + NADP+ + phosphate <-> 3-Phospho-D-glyceroyl phosphate + H+ + NADPH  (cytosol)
   Genes: 760886.3.1156_12.peg

11. Phosphoglycerate Mutase, EC 5.4.2.1, 5.4.2.11, 5.4.2.12
   D-Glycerate 2-phosphate <-> 3-Phospho-D-glycerate  (cytosol)
   Genes: 760886.3.1666_33.peg

12. Glucose-6-Phosphate Isomerase, EC 5.3.1.9
   D-Glucose 6-phosphate <-> D-Fructose 6-phosphate  (cytosol)
   Genes: 760886.3.2073_27.peg

13. Phosphoglucomutase, EC 5.4.2.2, 5.4.2.5, 5.4.2.8
   D-Glucose 1-phosphate <-> D-Glucose 6-phosphate  (cytosol)
   Genes: SPAR145_RS10445

14. Salicin 6 phosphate glucohydrolase, EC 3.2.1.86
   H2O + Salicin 6-phosphate -> 2-(Hydroxymethyl)phenol + beta-D-glucose 6-phosphate  (cytosol)
   Genes: SPAR145_RS04990 or SPAR145_RS06935 or SPAR145_RS06240

15. Arbutin 6-phosphate glucohydrolase, EC 3.2.1.86
   Arbutin 6-phosphate + H2O -> D-Glucose 6-phosphate + Hydroquinone  (cytosol)
   Genes: SPAR145_RS04990 or SPAR145_RS06240 or SPAR145_RS06935

16. Arbutin 6-phosphate glucohydrolase, EC 3.2.1.86
   Arbutin 6-phosphate + H2O -> beta-D-glucose 6-phosphate + Hydroquinone  (cytosol)
   Genes: SPAR145_RS04990 or SPAR145_RS06240 or SPAR145_RS06935

17. Acetyl Coenzyme A Synthetase, EC 6.2.1.1
   Acetate + ATP + CoA -> Acetyl-CoA + AMP + Diphosphate  (cytosol)

18. pyruvate dehydrogenase (dihydrolipoamide) reversible, EC 2.3.1.12
   S-Acetyldihydrolipoamide + CoA <-> Acetyl-CoA + dihydrolipoamide  (cytosol)
   Genes: SPAR145_RS08995

19. pyruvate dehydrogenase (dihydrolipoamide dehydrogenase), EC 1.8.1.4
   dihydrolipoamide + NAD+ -> H+ + lipoamide + NADH  (cytosol)
   Genes: SPAR145_RS08990 or SPAR145_RS10940

20. alcohol dehydrogenase (ethanol), EC 1.1.1.1, 1.1.1.71
   Ethanol + NAD+ <-> Acetaldehyde + H+ + NADH  (cytosol)
   Genes: SPAR145_RS04915 or SPAR145_RS12210 or SPAR145_RS13190

21. 6-phospho-beta-glucosidase, EC 3.2.1.86
   6-Phospho-beta-D-glucosyl-(1,4)-D-glucose + H2O -> D-Glucose 6-phosphate + D-glucose  (cytosol)
   Genes: SPAR145_RS04990 or SPAR145_RS06240 or SPAR145_RS06935

22. aldose 1-epimerase (glucose), reversible, EC 5.1.3.3
   beta D-glucose <-> D-glucose  (cytosol)
   Genes: SPAR145_RS03965

23. Hexokinase (D-Glucose:ATP), EC 2.7.1.1, 2.7.1.2
   ATP + D-glucose -> ADP + D-Glucose 6-phosphate + H+  (cytosol)
   Genes: SPAR145_RS06620

24. Enolase, EC 4.2.1.11
   D-Glycerate 2-phosphate <-> H2O + Phosphoenolpyruvate  (cytosol)
   Genes: 760886.3.1165_3.peg

25. Pyruvate Kinase, EC 2.7.1.40
   ADP + H+ + Phosphoenolpyruvate -> ATP + Pyruvate  (cytosol)
   Genes: 760886.3.917_36.peg

26. L-Lactate Dehydrogenase, EC 1.1.1.27
   L-lactate + NAD+ <-> H+ + NADH + Pyruvate  (cytosol)
   Genes: SPAR145_RS09235

27. fructose-1-phosphate kinase, EC 2.7.1.56
   ATP + D-Fructose 1-phosphate -> ADP + D-Fructose 1,6-bisphosphate + H+  (cytosol)
   Genes: SPAR145_RS07660 and SPAR145_RS09110

28. glucose-1-phosphate adenylyltransferase, EC 2.7.7.27
   ATP + D-Glucose 1-phosphate + H+ -> ADP alpha-D-glucoside(2-) + Diphosphate  (cytosol)
   Genes: SPAR145_RS08895 and SPAR145_RS08890

29. ATPD-glucose 6-phosphotransferase, EC 2.7.1.1
   ATP + beta D-glucose -> ADP + beta-D-glucose 6-phosphate + H+  (cytosol)
   Genes: SPAR145_RS06620

30. Phosphofructokinase, EC 2.7.1.11
   ATP + D-Tagatose 6-phosphate -> ADP + H+ + D-Tagatose 1,6-biphosphate  (cytosol)
   Genes: (SPAR145_RS09110 and SPAR145_RS07660) or SPAR145_RS07765